One subsystem of SRR9220676.asm1 (Gibbons-Lab/2021_microbiome_course_data), a genome-scale metabolic model of an organism or community that the file does not name: 3 reactions and 1 gene.
The model file names no subsystems; reactions are grouped by the subsystem or pathway that their identifiers have in BiGG, VMH, KEGG or MetaCyc, so a group may be only a fragment of its pathway.

1. Myo Inositol 1 phosphate synthase, EC 5.5.1.4
   D-Glucose 6-phosphate => 1D-myo-Inositol 1-phosphate  (cytosol)

2. 1D-myo-inositol-3-phosphate lyase (isomerizing), EC 5.5.1.4
   D-Glucose 6-phosphate <=> 1D-myo-Inositol 3-phosphate  (cytosol)

3. 1D-myo-Inositol 3-phosphate phosphohydrolase, EC 3.1.3.25
   H2O + 1D-myo-Inositol 3-phosphate => Myo-Inositol + Phosphate  (cytosol)
   Genes: k141_111_96

Subsystem: Inositol phosphate metabolism